Metabolic pathways - Psychrobacter sp. PAMC27889 (part 3 of 7)
KEGG pathway psyp01100
Organism: Psychrobacter sp. PAMC27889 (Prokaryotes > Bacteria > other Gammaproteobacteria > Psychrobacter)
Genes are placed on KEGG's reference pathway by orthology. The organism may not use every step.
Only part of this genome's gene assignments is listed here.

## CMP-KDO biosynthesis, ribulose-5P => CMP-KDO (module M00063, complete in this genome)
1. D-Ribulose 5-phosphate <=> D-Arabinose 5-phosphate. D-Arabinose 5-phosphate <=> D-Ribulose 5-phosphate (R01530, EC 5.3.1.13). Catalysed by arabinose-5-phosphate isomerase: E5677_05875.
2. D-Arabinose 5-phosphate <=> 3-Deoxy-D-manno-octulosonate 8-phosphate. 3-Deoxy-D-manno-octulosonate 8-phosphate + Orthophosphate <=> Phosphoenolpyruvate + D-Arabinose 5-phosphate + H2O (R03254, EC 2.5.1.55). Catalysed by 2-dehydro-3-deoxyphosphooctonate aldolase (KDO 8-P synthase): E5677_02935.
3. 3-Deoxy-D-manno-octulosonate 8-phosphate <=> 3-Deoxy-D-manno-octulosonate. 3-Deoxy-D-manno-octulosonate 8-phosphate + H2O <=> 3-Deoxy-D-manno-octulosonate + Orthophosphate (R03350, EC 3.1.3.45). Catalysed by 3-deoxy-D-manno-octulosonate 8-phosphate phosphatase (KDO 8-P phosphatase): E5677_05880.
4. 3-Deoxy-D-manno-octulosonate <=> CMP-3-deoxy-D-manno-octulosonate. CTP + 3-Deoxy-D-manno-octulosonate <=> Diphosphate + CMP-3-deoxy-D-manno-octulosonate (R03351, EC 2.7.7.38). Catalysed by 3-deoxy-manno-octulosonate cytidylyltransferase (CMP-KDO synthetase): kdsB (E5677_08260).

## Histidine degradation, histidine => N-formiminoglutamate => glutamate (module M00045, complete in this genome)
1. L-Histidine <=> Urocanate. L-Histidine <=> Urocanate + Ammonia (R01168, EC 4.3.1.3). Catalysed by histidine ammonia-lyase: hutH (E5677_02695).
2. Urocanate <=> 4-Imidazolone-5-propanoate. 4-Imidazolone-5-propanoate <=> Urocanate + H2O (R02914, EC 4.2.1.49). Catalysed by urocanate hydratase: E5677_02705.
3. 4-Imidazolone-5-propanoate <=> N-Formimino-L-glutamate. 4-Imidazolone-5-propanoate + H2O <=> N-Formimino-L-glutamate (R02288, EC 3.5.2.7). Catalysed by imidazolonepropionase: E5677_02685.
4. N-Formimino-L-glutamate <=> N-Formyl-L-glutamate. Reaction R02286.
5. N-Formyl-L-glutamate <=> L-Glutamate. Reaction R00525.
* Alternative to steps 4-5: N-Formimino-L-glutamate <=> L-Glutamate. N-Formimino-L-glutamate + H2O <=> L-Glutamate + Formamide (R02285, EC 3.5.3.8). Catalysed by formiminoglutamase: E5677_02690.

## Glycine cleavage system (module M00621, complete in this genome)
1. Glycine + Lipoylprotein <=> [Protein]-S8-aminomethyldihydrolipoyllysine + CO2 (R03425, EC 1.4.4.2). Catalysed by glycine cleavage system P protein (glycine dehydrogenase): E5677_04540.
2. [Protein]-S8-aminomethyldihydrolipoyllysine + Tetrahydrofolate <=> Dihydrolipoylprotein + 5,10-Methylenetetrahydrofolate + Ammonia (R04125, EC 2.1.2.10). Catalysed by glycine cleavage system T protein (aminomethyltransferase): gcvT (E5677_04555).
3. Dihydrolipoylprotein <=> Lipoylprotein. Dihydrolipoylprotein + NAD+ <=> Lipoylprotein + NADH + H+ (R03815, EC 1.8.1.4). Catalysed by dihydrolipoyl dehydrogenase: E5677_04180, lpdA.
4. From the substrate of step 2: Glycine + Tetrahydrofolate <=> Ammonia + 5,10-Methylenetetrahydrofolate. Glycine + Tetrahydrofolate + NAD+ <=> 5,10-Methylenetetrahydrofolate + Ammonia + CO2 + NADH + H+ (R01221, EC 1.4.1.27). Catalysed by glycine cleavage system P protein (glycine dehydrogenase): E5677_04540; dihydrolipoyl dehydrogenase: E5677_04180, lpdA; glycine cleavage system T protein (aminomethyltransferase): gcvT; glycine cleavage system H protein: gcvH (E5677_04550).

## Catechol ortho-cleavage, catechol => 3-oxoadipate (module M00568, complete in this genome)
1. Catechol <=> cis,cis-Muconate. Catechol + Oxygen <=> cis,cis-Muconate (R00817, EC 1.13.11.1). Catalysed by catechol 1,2-dioxygenase: catA (E5677_05470).
2. cis,cis-Muconate <=> (S)-5-Oxo-2,5-dihydrofuran-2-acetate (R06989, EC 5.5.1.1). Catalysed by muconate cycloisomerase: E5677_05480.
3. (S)-5-Oxo-2,5-dihydrofuran-2-acetate <=> 2-Oxo-2,3-dihydrofuran-5-acetate (R06990, EC 5.3.3.4). Catalysed by muconolactone D-isomerase: catC (E5677_05475).
4. 2-Oxo-2,3-dihydrofuran-5-acetate <=> 3-Oxoadipate. 2-Oxo-2,3-dihydrofuran-5-acetate + H2O <=> 3-Oxoadipate (R02991, EC 3.1.1.24). Catalysed by 3-oxoadipate enol-lactonase: pcaD (E5677_05420).

## Leucine biosynthesis, 2-oxoisovalerate => 2-oxoisocaproate (module M00432, complete in this genome)
1. 3-Methyl-2-oxobutanoic acid + Acetyl-CoA <=> alpha-Isopropylmalate. alpha-Isopropylmalate + CoA <=> Acetyl-CoA + 3-Methyl-2-oxobutanoic acid + H2O (R01213, EC 2.3.3.13). Catalysed by 2-isopropylmalate synthase: leuA (E5677_07790).
2. alpha-Isopropylmalate => (2R,3S)-3-Isopropylmalate. alpha-Isopropylmalate <=> 2-Isopropylmaleate + H2O (R03968, EC 4.2.1.33). Catalysed by 3-isopropylmalate/(R)-2-methylmalate dehydratase large subunit: leuC (E5677_08710); 3-isopropylmalate/(R)-2-methylmalate dehydratase small subunit: leuD (E5677_08705). Then: (2R,3S)-3-Isopropylmalate <=> 2-Isopropylmaleate + H2O (R04001, EC 4.2.1.33). Catalysed by 3-isopropylmalate/(R)-2-methylmalate dehydratase large subunit: leuC; 3-isopropylmalate/(R)-2-methylmalate dehydratase small subunit: leuD.
3. (2R,3S)-3-Isopropylmalate <=> 4-Methyl-2-oxopentanoate. (2R,3S)-3-Isopropylmalate + NAD+ <=> (2S)-2-Isopropyl-3-oxosuccinate + NADH + H+ (R04426, EC 1.1.1.85). Catalysed by 3-isopropylmalate dehydrogenase: leuB (E5677_08695). Then: 4-Methyl-2-oxopentanoate + CO2 <=> (2S)-2-Isopropyl-3-oxosuccinate (R01652). Non-enzymatic.

## Lipoic acid biosynthesis, plants and bacteria, octanoyl-ACP => dihydrolipoyl-E2/H (module M00881, complete in this genome)
1. Octanoyl-[acp] <=> [Lipoyl-carrier protein E2]-N6-octanoyl-L-lysine. Octanoyl-[acp] + Lipoyl-carrier protein E2 <=> [Lipoyl-carrier protein E2]-N6-octanoyl-L-lysine + Acyl-carrier protein (R12427, EC 2.3.1.181). Catalysed by lipoyl(octanoyl) transferase: E5677_08160.
2. [Lipoyl-carrier protein E2]-N6-octanoyl-L-lysine <=> Enzyme N6-(dihydrolipoyl)lysine. [Lipoyl-carrier protein E2]-N6-octanoyl-L-lysine + [Fe-S] cluster scaffold protein carrying a [4Fe-4S]2+ cluster + 2 S-Adenosyl-L-methionine + 2 Reduced [2Fe-2S] ferredoxin + 8 H+ <=> Enzyme N6-(dihydrolipoyl)lysine + [Fe-S] cluster scaffold protein + 2 Hydrogen sulfide + 4 Fe2+ + 2 L-Methionine + 2 5'-Deoxyadenosine + 2 Oxidized [2Fe-2S] ferredoxin (R12423, EC 2.8.1.8). Catalysed by lipoyl synthase: lipA (E5677_04085).
3. From the substrate of step 1: Octanoyl-[acp] <=> [Glycine cleavage system H]-N6-octanoyl-L-lysine. Octanoyl-[acp] + Glycine cleavage system H <=> [Glycine cleavage system H]-N6-octanoyl-L-lysine + Acyl-carrier protein (R12428, EC 2.3.1.181). Catalysed by lipoyl(octanoyl) transferase: E5677_08160.
4. [Glycine cleavage system H]-N6-octanoyl-L-lysine <=> Dihydrolipoylprotein. [Glycine cleavage system H]-N6-octanoyl-L-lysine + [Fe-S] cluster scaffold protein carrying a [4Fe-4S]2+ cluster + 2 S-Adenosyl-L-methionine + 2 Reduced [2Fe-2S] ferredoxin + 8 H+ <=> Dihydrolipoylprotein + [Fe-S] cluster scaffold protein + 2 Hydrogen sulfide + 4 Fe2+ + 2 L-Methionine + 2 5'-Deoxyadenosine + 2 Oxidized [2Fe-2S] ferredoxin (R12424, EC 2.8.1.8). Catalysed by lipoyl synthase: lipA.

## UDP-L-FucNAc biosynthesis, UDP-GlcNAc => UDP-L-FucNAc (module M00923, complete in this genome)
1. UDP-N-acetyl-alpha-D-glucosamine <=> UDP-2-acetamido-2,6-dideoxy-beta-L-arabino-hexos-4-ulose. UDP-N-acetyl-alpha-D-glucosamine <=> UDP-2-acetamido-2,6-dideoxy-beta-L-arabino-hexos-4-ulose + H2O (R09697, EC 4.2.1.115). Catalysed by UDP-N-acetylglucosamine 4,6-dehydratase: E5677_09755.
2. UDP-2-acetamido-2,6-dideoxy-beta-L-arabino-hexos-4-ulose <=> UDP-2-acetamido-2,6-dideoxy-beta-L-lyxo-4-hexulose (R12553, EC 1.1.1.367). Catalysed by UDP-2-acetamido-2,6-beta-L-arabino-hexul-4-ose reductase: E5677_09750.
3. UDP-2-acetamido-2,6-dideoxy-beta-L-lyxo-4-hexulose <=> UDP-2-acetamido-2,6-dideoxy-beta-L-talose. UDP-2-acetamido-2,6-dideoxy-beta-L-lyxo-4-hexulose + NADPH + H+ <=> UDP-2-acetamido-2,6-dideoxy-beta-L-talose + NADP+ (R12552, EC 1.1.1.367). Catalysed by UDP-2-acetamido-2,6-beta-L-arabino-hexul-4-ose reductase: E5677_09750.
4. UDP-2-acetamido-2,6-dideoxy-beta-L-talose <=> UDP-N-acetyl-beta-L-fucosamine (R10676, EC 5.1.3.28). Catalysed by UDP-N-acetyl-L-fucosamine synthase: E5677_09745.

## UDP-MurNAc biosynthesis, anhMurNAc => UDP-MurNAc (module M00996, complete in this genome)
1. 1,6-Anhydro-N-acetyl-beta-muramate <=> N-Acetylmuramic acid 6-phosphate. ATP + 1,6-Anhydro-N-acetyl-beta-muramate + H2O <=> ADP + N-Acetylmuramic acid 6-phosphate (R12755, EC 2.7.1.170). Catalysed by anhydro-N-acetylmuramic acid kinase: E5677_00805.
2. N-Acetylmuramic acid 6-phosphate <=> N-Acetylmuramate. N-Acetylmuramic acid 6-phosphate + H2O <=> N-Acetylmuramate + Orthophosphate (R11785, EC 3.1.3.105). Catalysed by N-acetyl-D-muramate 6-phosphate phosphatase: E5677_12690.
3. N-Acetylmuramate <=> N-Acetylmuramic acid alpha-1-phosphate. N-Acetylmuramate + ATP <=> N-Acetylmuramic acid alpha-1-phosphate + ADP (R11024, EC 2.7.1.221). Catalysed by N-acetylmuramate 1-kinase: E5677_09295.
4. N-Acetylmuramic acid alpha-1-phosphate <=> UDP-N-acetylmuramate. N-Acetylmuramic acid alpha-1-phosphate + UTP <=> UDP-N-acetylmuramate + Diphosphate (R11025, EC 2.7.7.99). Catalysed by N-acetyl-alpha-D-muramate 1-phosphate uridylyltransferase: E5677_09290.

## Serine biosynthesis, glycerate-3P => serine (module M00020, complete in this genome)
1. 3-Phospho-D-glycerate <=> 3-Phosphonooxypyruvate. 3-Phospho-D-glycerate + NAD+ <=> 3-Phosphonooxypyruvate + NADH + H+ (R01513, EC 1.1.1.95). Catalysed by D-3-phosphoglycerate dehydrogenase / 2-oxoglutarate reductase: serA (E5677_11110).
2. 3-Phosphonooxypyruvate <=> O-Phospho-L-serine. O-Phospho-L-serine + 2-Oxoglutarate <=> 3-Phosphonooxypyruvate + L-Glutamate (R04173, EC 2.6.1.52). Catalysed by phosphoserine aminotransferase: serC (E5677_06230).
3. O-Phospho-L-serine <=> L-Serine. O-Phospho-L-serine + H2O <=> L-Serine + Orthophosphate (R00582, EC 3.1.3.3). Catalysed by phosphoserine phosphatase: serB (E5677_01470).

## Phenylalanine biosynthesis, chorismate => phenylpyruvate => phenylalanine (module M00024, complete in this genome)
1. Chorismate <=> Prephenate (R01715, EC 5.4.99.5). Catalysed by chorismate mutase / prephenate dehydratase: pheA (E5677_07540).
2. Prephenate <=> Phenylpyruvate. Prephenate <=> Phenylpyruvate + H2O + CO2 (R01373, EC 4.2.1.51). Catalysed by chorismate mutase / prephenate dehydratase: pheA.
3. Phenylpyruvate <=> L-Phenylalanine. L-Phenylalanine + 2-Oxoglutarate <=> Phenylpyruvate + L-Glutamate (R00694, EC 2.6.1.1, 2.6.1.57, 2.6.1.9). Catalysed by aspartate aminotransferase: E5677_03970; aspartate aminotransferase: E5677_10265; histidinol-phosphate aminotransferase: E5677_01225, E5677_07535; aromatic-amino-acid transaminase: E5677_07400.

## Tyrosine biosynthesis, chorismate => arogenate => tyrosine (module M00040, complete in this genome)
1. Chorismate <=> Prephenate. Reaction R01715 (pheA), as in step 1 of module M00024.
2. Prephenate <=> L-Arogenate. Oxaloacetate + L-Arogenate <=> L-Aspartate + Prephenate (R01731, EC 2.6.1.57). Catalysed by aromatic-amino-acid transaminase: E5677_07400.
3. L-Arogenate <=> L-Tyrosine. L-Arogenate + NAD+ <=> L-Tyrosine + CO2 + NADH + H+ (R00732, EC 1.3.1.43). Catalysed by cyclohexadieny/prephenate dehydrogenase / 3-phosphoshikimate 1-carboxyvinyltransferase: E5677_07530.

## Proline biosynthesis, glutamate => proline (module M00015, complete in this genome)
1. L-Glutamate <=> L-Glutamyl 5-phosphate. ATP + L-Glutamate <=> ADP + L-Glutamyl 5-phosphate (R00239, EC 2.7.2.11). Catalysed by glutamate 5-kinase: E5677_09220.
2. L-Glutamyl 5-phosphate <=> L-Glutamate 5-semialdehyde. L-Glutamate 5-semialdehyde + Orthophosphate + NADP+ <=> L-Glutamyl 5-phosphate + NADPH + H+ (R03313, EC 1.2.1.41). Catalysed by glutamate-5-semialdehyde dehydrogenase: E5677_11595.
3. L-Glutamate 5-semialdehyde <=> (S)-1-Pyrroline-5-carboxylate. L-Glutamate 5-semialdehyde <=> (S)-1-Pyrroline-5-carboxylate + H2O (R03314). Non-enzymatic.
4. (S)-1-Pyrroline-5-carboxylate <=> L-Proline. L-Proline + NADP+ <=> (S)-1-Pyrroline-5-carboxylate + NADPH + H+ (R01251, EC 1.5.1.2). Catalysed by pyrroline-5-carboxylate reductase: E5677_12445.

## Betaine biosynthesis, choline => betaine (module M00555, complete in this genome)
1. Choline <=> Betaine aldehyde. Choline + Acceptor <=> Betaine aldehyde + Reduced acceptor (R01025, EC 1.1.99.1). Catalysed by choline dehydrogenase: betA (E5677_03175).
2. Betaine aldehyde <=> Betaine. Betaine aldehyde + NAD+ + H2O <=> Betaine + NADH + 2 H+ (R02565, EC 1.2.1.8). Catalysed by betaine-aldehyde dehydrogenase: betB (E5677_03170), E5677_05295. Alternatively: Betaine aldehyde + NADP+ + H2O <=> Betaine + NADPH + 2 H+ (R02566, EC 1.2.1.8). Catalysed by betaine-aldehyde dehydrogenase: betB, E5677_05295.

## Phosphatidylethanolamine (PE) biosynthesis, PA => PS => PE (module M00093, complete in this genome)
1. Phosphatidate <=> CDP-diacylglycerol. CTP + Phosphatidate <=> Diphosphate + CDP-diacylglycerol (R01799, EC 2.7.7.41). Catalysed by phosphatidate cytidylyltransferase: E5677_09370, E5677_09875.
2. CDP-diacylglycerol <=> Phosphatidylserine. CDP-diacylglycerol + L-Serine <=> CMP + Phosphatidylserine (R01800, EC 2.7.8.8). Catalysed by CDP-diacylglycerol---serine O-phosphatidyltransferase: pssA (E5677_10205).
3. Phosphatidylserine <=> Phosphatidylethanolamine. Phosphatidylserine <=> Phosphatidylethanolamine + CO2 (R02055, EC 4.1.1.65). Catalysed by phosphatidylserine decarboxylase: psd (E5677_01090).

## Arginine biosynthesis, ornithine => arginine (module M00844, complete in this genome)
1. Carbamoyl phosphate + L-Ornithine <=> L-Citrulline. Carbamoyl phosphate + L-Ornithine <=> Orthophosphate + L-Citrulline (R01398, EC 2.1.3.3). Catalysed by ornithine carbamoyltransferase: argF (E5677_06040).
2. L-Citrulline + L-Aspartate <=> N-(L-Arginino)succinate. ATP + L-Citrulline + L-Aspartate <=> AMP + Diphosphate + N-(L-Arginino)succinate (R01954, EC 6.3.4.5). Catalysed by argininosuccinate synthase: E5677_02990.
3. N-(L-Arginino)succinate <=> L-Arginine + Fumarate. N-(L-Arginino)succinate <=> Fumarate + L-Arginine (R01086, EC 4.3.2.1). Catalysed by argininosuccinate lyase: argH (E5677_12910).

## Polyamine biosynthesis, arginine => ornithine => putrescine (module M00134, complete in this genome)
1. L-Arginine <=> L-Ornithine. L-Arginine + H2O <=> L-Ornithine + Urea (R00551, EC 3.5.3.1). Catalysed by arginase: E5677_03340.
2. L-Ornithine <=> Putrescine. L-Ornithine <=> Putrescine + CO2 (R00670, EC 4.1.1.17). Catalysed by ornithine decarboxylase: E5677_13235.

## Glutathione biosynthesis, glutamate => glutathione (module M00118, complete in this genome)
1. L-Glutamate <=> gamma-L-Glutamyl-L-cysteine. ATP + L-Glutamate + L-Cysteine <=> ADP + Orthophosphate + gamma-L-Glutamyl-L-cysteine (R00894, EC 6.3.2.2). Catalysed by glutamate---cysteine ligase: E5677_13205.
2. gamma-L-Glutamyl-L-cysteine <=> Glutathione. ATP + gamma-L-Glutamyl-L-cysteine + Glycine <=> ADP + Orthophosphate + Glutathione (R00497, EC 6.3.2.3). Catalysed by glutathione synthase: gshB (E5677_02135).

## Phosphate acetyltransferase-acetate kinase pathway, acetyl-CoA => acetate (module M00579, complete in this genome)
1. Acetyl-CoA <=> Acetyl phosphate. Acetyl-CoA + Orthophosphate <=> CoA + Acetyl phosphate (R00230, EC 2.3.1.8). Catalysed by phosphate acetyltransferase: E5677_12205.
2. Acetyl phosphate <=> Acetate. ATP + Acetate <=> ADP + Acetyl phosphate (R00315, EC 2.7.2.1). Catalysed by acetate kinase: E5677_12200.

## Proline degradation, proline => glutamate (module M00970, complete in this genome)
1. L-Proline <=> (S)-1-Pyrroline-5-carboxylate. L-Proline + Quinone <=> (S)-1-Pyrroline-5-carboxylate + Hydroquinone (R01253, EC 1.5.5.2). Catalysed by RHH-type transcriptional regulator, proline utilization regulon repressor / proline dehydrogenase / delta 1-pyrroline-5-carboxylate dehydrogenase: putA (E5677_07900).
2. (S)-1-Pyrroline-5-carboxylate <=> L-Glutamate 5-semialdehyde. L-Glutamate 5-semialdehyde <=> (S)-1-Pyrroline-5-carboxylate + H2O (R03314). Non-enzymatic.
3. L-Glutamate 5-semialdehyde <=> L-Glutamate. L-Glutamate 5-semialdehyde + NADP+ + H2O <=> L-Glutamate + NADPH + H+ (R13148, EC 1.2.1.88). Catalysed by RHH-type transcriptional regulator, proline utilization regulon repressor / proline dehydrogenase / delta 1-pyrroline-5-carboxylate dehydrogenase: putA.

## UDP-GlcA/GalA biosynthesis, UDP-Glc => UDP-GlcA => UDP-GalA (module M00999, complete in this genome)
1. UDP-glucose <=> UDP-glucuronate. UDP-glucose + H2O + 2 NAD+ <=> UDP-glucuronate + 2 NADH + 2 H+ (R00286, EC 1.1.1.22). Catalysed by UDPglucose 6-dehydrogenase: E5677_07680, E5677_12750.
2. UDP-glucuronate <=> UDP-D-galacturonate (R01385, EC 5.1.3.6). Catalysed by UDP-glucuronate 4-epimerase: E5677_07685.

## Tetrahydrofolate biosynthesis, GTP => THF (module M00126, partly present)
1. GTP <=> Formamidopyrimidine nucleoside triphosphate. Reaction R00428 (folE), as in step 1 of module M00988.
2. Formamidopyrimidine nucleoside triphosphate <=> 2,5-Diaminopyrimidine nucleoside triphosphate. Reaction R05046 (folE), as in step 2 of module M00988.
3. 2,5-Diaminopyrimidine nucleoside triphosphate <=> 2,5-Diamino-6-(5'-triphosphoryl-3',4'-trihydroxy-2'-oxopentyl)-amino-4-oxopyrimidine. Reaction R05048 (folE), as in step 3 of module M00988.
4. 2,5-Diamino-6-(5'-triphosphoryl-3',4'-trihydroxy-2'-oxopentyl)-amino-4-oxopyrimidine <=> 7,8-Dihydroneopterin 3'-triphosphate. Reaction R04639 (folE), as in step 4 of module M00988.
5. 7,8-Dihydroneopterin 3'-triphosphate <=> Dihydroneopterin phosphate. Reaction R04638.
6. Dihydroneopterin phosphate <=> 7,8-Dihydroneopterin. Reaction R04621.
7. 7,8-Dihydroneopterin <=> 6-(Hydroxymethyl)-7,8-dihydropterin. 7,8-Dihydroneopterin <=> Glycolaldehyde + 6-(Hydroxymethyl)-7,8-dihydropterin (R03504, EC 4.1.2.25). Catalysed by 7,8-dihydroneopterin aldolase/epimerase/oxygenase: folB (E5677_07520).
8. 6-(Hydroxymethyl)-7,8-dihydropterin <=> 6-Hydroxymethyl-7,8-dihydropterin diphosphate. ATP + 6-(Hydroxymethyl)-7,8-dihydropterin <=> AMP + 6-Hydroxymethyl-7,8-dihydropterin diphosphate (R03503, EC 2.7.6.3). Catalysed by 2-amino-4-hydroxy-6-hydroxymethyldihydropteridine diphosphokinase: E5677_07515, folK (E5677_12725).
9. From the product of step 7: 6-(Hydroxymethyl)-7,8-dihydropterin <=> Dihydropteroate. 6-(Hydroxymethyl)-7,8-dihydropterin + 4-Aminobenzoate <=> Dihydropteroate + H2O (R03066, EC 2.5.1.15). Catalysed by dihydropteroate synthase: folP (E5677_02205).
10. From the product of step 8: 6-Hydroxymethyl-7,8-dihydropterin diphosphate <=> Dihydropteroate. 6-Hydroxymethyl-7,8-dihydropterin diphosphate + 4-Aminobenzoate <=> Diphosphate + Dihydropteroate (R03067, EC 2.5.1.15). Catalysed by dihydropteroate synthase: folP.
11. Dihydropteroate <=> Dihydrofolate. ATP + Dihydropteroate + L-Glutamate <=> ADP + Orthophosphate + Dihydrofolate (R02237, EC 6.3.2.12, 6.3.2.17). Catalysed by dihydrofolate synthase / folylpolyglutamate synthase: E5677_10645.
12. Dihydrofolate <=> Tetrahydrofolate. Tetrahydrofolate + NAD+ <=> Dihydrofolate + NADH + H+ (R00936, EC 1.5.1.3). Catalysed by dihydrofolate reductase: E5677_00590. Alternatively: Tetrahydrofolate + NADP+ <=> Dihydrofolate + NADPH + H+ (R00939, EC 1.5.1.3). Catalysed by dihydrofolate reductase: E5677_00590.

## Reductive pentose phosphate cycle (Calvin cycle) (module M00165, partly present)
1. CO2 + D-Ribulose 1,5-bisphosphate <=> 3-Phospho-D-glycerate. Reaction R00024.
2. 3-Phospho-D-glycerate <=> 3-Phospho-D-glyceroyl phosphate. ATP + 3-Phospho-D-glycerate <=> ADP + 3-Phospho-D-glyceroyl phosphate (R01512, EC 2.7.2.3). Catalysed by phosphoglycerate kinase: E5677_03865.
3. 3-Phospho-D-glyceroyl phosphate <=> D-Glyceraldehyde 3-phosphate. D-Glyceraldehyde 3-phosphate + Orthophosphate + NAD+ <=> 3-Phospho-D-glyceroyl phosphate + NADH + H+ (R01061, EC 1.2.1.12). Catalysed by glyceraldehyde 3-phosphate dehydrogenase (phosphorylating): E5677_03135, E5677_09230.
4. D-Glyceraldehyde 3-phosphate <=> Glycerone phosphate (R01015, EC 5.3.1.1). Catalysed by triosephosphate isomerase (TIM): E5677_13065.
5. D-Glyceraldehyde 3-phosphate + Glycerone phosphate <=> D-Fructose 1,6-bisphosphate. D-Fructose 1,6-bisphosphate <=> Glycerone phosphate + D-Glyceraldehyde 3-phosphate (R01068, EC 4.1.2.13). Catalysed by fructose-bisphosphate aldolase, class I: E5677_12955; fructose-bisphosphate aldolase, class II: E5677_03875.
6. D-Fructose 1,6-bisphosphate <=> D-Fructose 6-phosphate. D-Fructose 1,6-bisphosphate + H2O <=> D-Fructose 6-phosphate + Orthophosphate (R00762, EC 3.1.3.11). Catalysed by fructose-1,6-bisphosphatase I: E5677_10335.
7. D-Fructose 6-phosphate + D-Glyceraldehyde 3-phosphate <=> D-Erythrose 4-phosphate + D-Xylulose 5-phosphate. Reaction R01067 (tkt), as in step 1 of module M00007.
8. D-Erythrose 4-phosphate + Glycerone phosphate <=> Sedoheptulose 1,7-bisphosphate. Sedoheptulose 1,7-bisphosphate <=> Glycerone phosphate + D-Erythrose 4-phosphate (R01829, EC 4.1.2.13). Catalysed by fructose-bisphosphate aldolase, class I: E5677_12955; fructose-bisphosphate aldolase, class II: E5677_03875.
9. From the product of step 7: D-Erythrose 4-phosphate + D-Fructose 6-phosphate <=> Sedoheptulose 7-phosphate + D-Glyceraldehyde 3-phosphate. Reaction R08575 (E5677_07545), as in step 2 of module M00007.
10. From the product of step 8: Sedoheptulose 1,7-bisphosphate <=> Sedoheptulose 7-phosphate. Reaction R01845.
11. Sedoheptulose 7-phosphate + D-Glyceraldehyde 3-phosphate <=> D-Ribose 5-phosphate + D-Xylulose 5-phosphate. Reaction R01641 (tkt), as in step 3 of module M00007.
12. D-Ribose 5-phosphate <=> D-Ribulose 5-phosphate. Reaction R01056 (rpiA), as in step 5 of module M00007.
13. From the product of step 11: D-Xylulose 5-phosphate <=> D-Ribulose 5-phosphate. Reaction R01529 (E5677_02325), as in step 4 of module M00007.
14. D-Ribulose 5-phosphate <=> D-Ribulose 1,5-bisphosphate. Reaction R01523.

## KDO2-lipid A biosynthesis, Raetz pathway, LpxL-LpxM type (module M00060, partly present)
1. UDP-N-acetyl-alpha-D-glucosamine <=> UDP-3-O-(3-hydroxytetradecanoyl)-N-acetylglucosamine. (3R)-3-Hydroxytetradecanoyl-[acyl-carrier protein] + UDP-N-acetyl-alpha-D-glucosamine <=> Acyl-carrier protein + UDP-3-O-(3-hydroxytetradecanoyl)-N-acetylglucosamine (R04567, EC 2.3.1.129). Catalysed by UDP-N-acetylglucosamine acyltransferase: lpxA (E5677_09340).
2. UDP-3-O-(3-hydroxytetradecanoyl)-N-acetylglucosamine <=> UDP-3-O-(3-hydroxytetradecanoyl)-D-glucosamine. UDP-3-O-(3-hydroxytetradecanoyl)-N-acetylglucosamine + H2O <=> UDP-3-O-(3-hydroxytetradecanoyl)-D-glucosamine + Acetate (R04587, EC 3.5.1.108). Catalysed by UDP-3-O-[3-hydroxymyristoyl] N-acetylglucosamine deacetylase: E5677_02170.
3. UDP-3-O-(3-hydroxytetradecanoyl)-D-glucosamine <=> UDP-2,3-bis(3-hydroxytetradecanoyl)glucosamine. UDP-3-O-(3-hydroxytetradecanoyl)-D-glucosamine + (3R)-3-Hydroxytetradecanoyl-[acyl-carrier protein] <=> UDP-2,3-bis(3-hydroxytetradecanoyl)glucosamine + Acyl-carrier protein (R04550, EC 2.3.1.191). Catalysed by UDP-3-O-[3-hydroxymyristoyl] glucosamine N-acyltransferase: lpxD (E5677_09350).
4. UDP-2,3-bis(3-hydroxytetradecanoyl)glucosamine <=> Lipid X. UDP-2,3-bis(3-hydroxytetradecanoyl)glucosamine + H2O <=> UMP + Lipid X (R04549, EC 3.6.1.54). Catalysed by UDP-2,3-diacylglucosamine hydrolase: E5677_03775.
5. UDP-2,3-bis(3-hydroxytetradecanoyl)glucosamine + Lipid X <=> Lipid A disaccharide. UDP-2,3-bis(3-hydroxytetradecanoyl)glucosamine + Lipid X <=> UDP + Lipid A disaccharide (R04606, EC 2.4.1.182). Catalysed by lipid-A-disaccharide synthase: lpxB (E5677_05800).
6. Lipid A disaccharide <=> 2,3,2'3'-Tetrakis(3-hydroxytetradecanoyl)-D-glucosaminyl-1,6-beta-D-glucosamine 1,4'-bisphosphate. ATP + Lipid A disaccharide <=> ADP + 2,3,2'3'-Tetrakis(3-hydroxytetradecanoyl)-D-glucosaminyl-1,6-beta-D-glucosamine 1,4'-bisphosphate (R04657, EC 2.7.1.130). Catalysed by tetraacyldisaccharide 4'-kinase: E5677_08265.
7. 2,3,2'3'-Tetrakis(3-hydroxytetradecanoyl)-D-glucosaminyl-1,6-beta-D-glucosamine 1,4'-bisphosphate <=> 3-Deoxy-D-manno-octulosonyl-lipid IV(A). 2,3,2'3'-Tetrakis(3-hydroxytetradecanoyl)-D-glucosaminyl-1,6-beta-D-glucosamine 1,4'-bisphosphate + CMP-3-deoxy-D-manno-octulosonate <=> 3-Deoxy-D-manno-octulosonyl-lipid IV(A) + CMP (R04658, EC 2.4.99.12). Catalysed by 3-deoxy-D-manno-octulosonic-acid transferase: E5677_09485.
8. 3-Deoxy-D-manno-octulosonyl-lipid IV(A) <=> KDO2-lipid IVA. 3-Deoxy-D-manno-octulosonyl-lipid IV(A) + CMP-3-deoxy-D-manno-octulosonate <=> KDO2-lipid IVA + CMP (R05074, EC 2.4.99.13). Catalysed by 3-deoxy-D-manno-octulosonic-acid transferase: E5677_09485.
9. KDO2-lipid IVA <=> Lauroyl-KDO2-lipid IV(A). Dodecanoyl-[acyl-carrier protein] + KDO2-lipid IVA <=> Lauroyl-KDO2-lipid IV(A) + Acyl-carrier protein (R05146, EC 2.3.1.241). Catalysed by Kdo2-lipid IVA lauroyltransferase/acyltransferase: E5677_03695, E5677_07655.
10. Lauroyl-KDO2-lipid IV(A) <=> KDO2-lipid A. Reaction R05075.

## Methionine biosynthesis, aspartate => homoserine => methionine (module M00017, partly present)
1. L-Aspartate <=> 4-Phospho-L-aspartate. Reaction R00480 (E5677_09005), as in step 1 of module M00016.
2. 4-Phospho-L-aspartate <=> L-Aspartate 4-semialdehyde. Reaction R02291 (asd), as in step 2 of module M00016.
3. L-Aspartate 4-semialdehyde <=> L-Homoserine. Reaction R01773 (E5677_11820), as in step 3 of module M00018. Alternatively: Reaction R01775 (E5677_11820), as in step 3 of module M00018.
4. L-Homoserine <=> O-Succinyl-L-homoserine. Succinyl-CoA + L-Homoserine <=> CoA + O-Succinyl-L-homoserine (R01777, EC 2.3.1.46). Catalysed by homoserine O-acetyltransferase/O-succinyltransferase: E5677_11085.
5. O-Succinyl-L-homoserine <=> L-Cystathionine. Reaction R03260.
6. From the product of step 3: L-Homoserine <=> O-Phospho-L-homoserine. Reaction R01771 (E5677_00220), as in step 4 of module M00018.
7. O-Phospho-L-homoserine <=> L-Cystathionine. Reaction R13363.
8. L-Cystathionine <=> L-Homocysteine. L-Cystathionine + H2O <=> L-Homocysteine + Ammonia + Pyruvate (R01286, EC 4.4.1.13). Catalysed by cysteine-S-conjugate beta-lyase: E5677_13405.
9. L-Homocysteine <=> L-Methionine. 5-Methyltetrahydrofolate + L-Homocysteine <=> Tetrahydrofolate + L-Methionine (R00946, EC 2.1.1.13). Catalysed by 5-methyltetrahydrofolate--homocysteine methyltransferase: metH (E5677_10840). Alternatively: 5-Methyltetrahydropteroyltri-L-glutamate + L-Homocysteine <=> Tetrahydropteroyltri-L-glutamate + L-Methionine (R04405, EC 2.1.1.14). Catalysed by 5-methyltetrahydropteroyltriglutamate--homocysteine methyltransferase: E5677_00155.

## Reductive citrate cycle (Arnon-Buchanan cycle) (module M00173, partly present)
1. Acetyl-CoA <=> Pyruvate. Reaction R01196 or R10866.
2. Pyruvate <=> Phosphoenolpyruvate. ATP + Pyruvate + H2O <=> AMP + Phosphoenolpyruvate + Orthophosphate (R00199, EC 2.7.9.2). Catalysed by pyruvate, water dikinase: ppsA (E5677_08420).
3. Phosphoenolpyruvate <=> Oxaloacetate. Orthophosphate + Oxaloacetate <=> H2O + Phosphoenolpyruvate + CO2 (R00345, EC 4.1.1.31). Catalysed by phosphoenolpyruvate carboxylase: E5677_07110.
4. Oxaloacetate <=> (S)-Malate. Reaction R00342 (E5677_02080), as in step 10 of module M00009.
5. (S)-Malate <=> Fumarate. Reaction R01082 (fumC), as in step 9 of module M00009.
6. Fumarate <=> Succinate. Reaction R02164 (E5677_12840, E5677_12835, sdhC, sdhD), as in step 8 of module M00009.
7. Succinate <=> Succinyl-CoA. Reaction R00405 (sucD, sucC), as in step 7 of module M00009.
8. Succinyl-CoA <=> 2-Oxoglutarate. Reaction R01197.
9. 2-Oxoglutarate <=> Isocitrate. Reaction R00267 (E5677_11640, E5677_11645), as in step 3 of module M00009.
10. Isocitrate <=> cis-Aconitate. Reaction R01900 (acnA, acnB), as in step 2 of module M00009.
11. cis-Aconitate <=> Citrate. Reaction R01325 (acnA, acnB), as in step 2 of module M00009.
12. Citrate <=> (3S)-Citryl-CoA. Reaction R01322.
13. (3S)-Citryl-CoA <=> Oxaloacetate + Acetyl-CoA. Reaction R00354.

## Pimeloyl-ACP biosynthesis, BioC-BioH pathway, malonyl-ACP => pimeloyl-ACP (module M00572, partly present)
1. Malonyl-[acyl-carrier protein] <=> Malonyl-[acp] methyl ester. S-Adenosyl-L-methionine + Malonyl-[acyl-carrier protein] <=> S-Adenosyl-L-homocysteine + Malonyl-[acp] methyl ester (R09543, EC 2.1.1.197). Catalysed by malonyl-CoA O-methyltransferase: E5677_13575.
2. Malonyl-[acp] methyl ester <=> 3-Ketoglutaryl-[acp] methyl ester. Malonyl-[acp] methyl ester + Malonyl-[acyl-carrier protein] <=> 3-Ketoglutaryl-[acp] methyl ester + CO2 + Acyl-carrier protein (R10115, EC 2.3.1.179, 2.3.1.41). Catalysed by 3-oxoacyl-[acyl-carrier-protein] synthase I: E5677_01235; 3-oxoacyl-[acyl-carrier-protein] synthase II: fabF.
3. 3-Ketoglutaryl-[acp] methyl ester <=> 3-Hydroxyglutaryl-[acp] methyl ester. 3-Ketoglutaryl-[acp] methyl ester + NADPH + H+ <=> 3-Hydroxyglutaryl-[acp] methyl ester + NADP+ (R10116, EC 1.1.1.100). Catalysed by 3-oxoacyl-[acyl-carrier protein] reductase: E5677_08235, fabG.
4. 3-Hydroxyglutaryl-[acp] methyl ester <=> Enoylglutaryl-[acp] methyl ester. 3-Hydroxyglutaryl-[acp] methyl ester <=> Enoylglutaryl-[acp] methyl ester + H2O (R10117, EC 4.2.1.59). Catalysed by 3-hydroxyacyl-[acyl-carrier-protein] dehydratase: fabZ.
5. Enoylglutaryl-[acp] methyl ester <=> Glutaryl-[acp] methyl ester. Enoylglutaryl-[acp] methyl ester + NADPH + H+ <=> Glutaryl-[acp] methyl ester + NADP+ (R10118, EC 1.3.1.10). Catalysed by enoyl-[acyl-carrier protein] reductase I: E5677_06270.
6. Glutaryl-[acp] methyl ester <=> 3-Ketopimeloyl-[acp] methyl ester. Glutaryl-[acp] methyl ester + Malonyl-[acyl-carrier protein] <=> 3-Ketopimeloyl-[acp] methyl ester + CO2 + Acyl-carrier protein (R10119, EC 2.3.1.179, 2.3.1.41). Catalysed by 3-oxoacyl-[acyl-carrier-protein] synthase I: E5677_01235; 3-oxoacyl-[acyl-carrier-protein] synthase II: fabF.
7. 3-Ketopimeloyl-[acp] methyl ester <=> 3-Hydroxypimeloyl-[acp] methyl ester. 3-Ketopimeloyl-[acp] methyl ester + NADPH + H+ <=> 3-Hydroxypimeloyl-[acp] methyl ester + NADP+ (R10120, EC 1.1.1.100). Catalysed by 3-oxoacyl-[acyl-carrier protein] reductase: E5677_08235, fabG.
8. 3-Hydroxypimeloyl-[acp] methyl ester <=> Enoylpimeloyl-[acp] methyl ester. 3-Hydroxypimeloyl-[acp] methyl ester <=> Enoylpimeloyl-[acp] methyl ester + H2O (R10121, EC 4.2.1.59). Catalysed by 3-hydroxyacyl-[acyl-carrier-protein] dehydratase: fabZ.
9. Enoylpimeloyl-[acp] methyl ester <=> Pimeloyl-[acyl-carrier protein] methyl ester. Enoylpimeloyl-[acp] methyl ester + NADPH + H+ <=> Pimeloyl-[acyl-carrier protein] methyl ester + NADP+ (R10122, EC 1.3.1.10). Catalysed by enoyl-[acyl-carrier protein] reductase I: E5677_06270.
10. Pimeloyl-[acyl-carrier protein] methyl ester <=> Pimeloyl-[acyl-carrier protein]. Reaction R09725.

## Riboflavin biosynthesis, plants and bacteria, GTP => riboflavin/FMN/FAD (module M00125, partly present)
1. GTP <=> 2,5-Diamino-6-(5-phospho-D-ribosylamino)pyrimidin-4(3H)-one. GTP + 4 H2O <=> Formate + 2,5-Diamino-6-(5-phospho-D-ribosylamino)pyrimidin-4(3H)-one + 2 Orthophosphate (R00425, EC 3.5.4.25). Catalysed by GTP cyclohydrolase II: ribA (E5677_12050); 3,4-dihydroxy 2-butanone 4-phosphate synthase / GTP cyclohydrolase II: ribB (E5677_12875).
2. 2,5-Diamino-6-(5-phospho-D-ribosylamino)pyrimidin-4(3H)-one <=> 5-Amino-6-(5'-phosphoribosylamino)uracil. 2,5-Diamino-6-(5-phospho-D-ribosylamino)pyrimidin-4(3H)-one + H2O <=> 5-Amino-6-(5'-phosphoribosylamino)uracil + Ammonia (R03459, EC 3.5.4.26). Catalysed by diaminohydroxyphosphoribosylaminopyrimidine deaminase / 5-amino-6-(5-phosphoribosylamino)uracil reductase: ribD (E5677_13495).
